AGORA2 Leptotrichia hofstadii F0254: Pyrimidine synthesis
Organism: Leptotrichia hofstadii F0254
21 reactions and 14 genes.
Reactions are grouped by the subsystem they have in other AGORA2 strains.

1. Carbamoyl-Phosphate Synthase (Glutamine-Hydrolysing), EC 6.3.5.5
   2 ATP + L-glutamine + H2O + Bicarbonate → 2 ADP + Carbamoyl phosphate + L-glutamate + 2 H+ + phosphate  (cytoplasm)
   Genes: GCWU000323_RS01105 and GCWU000323_RS01110

2. aspartate carbamoyltransferase, EC 2.1.3.2
   L-aspartate + Carbamoyl phosphate → N-Carbamoyl-L-aspartate + H+ + phosphate  (cytoplasm)
   Genes: GCWU000323_RS02025 or GCWU000323_RS02030

3. Dihydroorotase, EC 3.5.2.3
   (S)-dihydroorotate + H2O ⇌ N-Carbamoyl-L-aspartate + H+  (cytoplasm)
   Genes: GCWU000323_RS02050

4. dihydoorotic acid dehydrogenase (quinone8), EC 1.3.5.2
   (S)-dihydroorotate + Ubiquinone-8 → Orotate + Ubiquinol-8  (cytoplasm)
   Genes: GCWU000323_RS11580 and unknown gene

5. Orotidine-5-phosphate pyrophosphate phosphoribosyltransferase, EC 2.4.2.10
   Orotate + 5-Phospho-alpha-D-ribose 1-diphosphate → Orotidine 5-phosphate + Diphosphate  (cytoplasm)
   Genes: GCWU000323_RS02055

6. dihydroorotic acid (menaquinone-8), EC 1.3.5.2
   (S)-dihydroorotate + Menaquinone 8 → Menaquinol 8 + Orotate  (cytoplasm)
   Genes: GCWU000323_RS11580 and unknown gene

7. Uridine Kinase (ATP:Uridine), EC 2.7.1.213, 2.7.1.48
   ATP + Uridine → ADP + H+ + UMP  (cytoplasm)
   Genes: GCWU000323_RS02700

8. cytidine kinase (dCTP:Cytidine), EC 2.7.1.48
   Cytidine + dCTP → CMP + dCDP + H+  (cytoplasm)
   Genes: GCWU000323_RS02700

9. cytidine kinase (dUTP:Cytidine), EC 2.7.1.48
   Cytidine + dUTP → CMP + dUDP + H+  (cytoplasm)
   Genes: GCWU000323_RS02700

10. cytidine kinase (dATP:Cytidine), EC 2.7.1.48
   Cytidine + dATP → CMP + dADP + H+  (cytoplasm)
   Genes: GCWU000323_RS02700

11. cytidine kinase (dGTP:Cytidine), EC 2.7.1.48
   Cytidine + dGTP → CMP + dGDP + H+  (cytoplasm)
   Genes: GCWU000323_RS02700

12. cytidine kinase (dTTP:Cytidine), EC 2.7.1.48
   Cytidine + dTTP → CMP + dTDP + H+  (cytoplasm)
   Genes: GCWU000323_RS02700

13. uridine kinase (GTP:Uridine), EC 2.7.1.48
   GTP + Uridine → GDP + H+ + UMP  (cytoplasm)
   Genes: GCWU000323_RS02700

14. uridine kinase (ITP:Uridine), EC 2.7.1.48
   ITP(3-) + Uridine → H+ + IDP(3-) + UMP  (cytoplasm)
   Genes: GCWU000323_RS02700

15. uridine kinase (UTP:Uridine), EC 2.7.1.48
   Uridine + UTP → H+ + UDP + UMP  (cytoplasm)
   Genes: GCWU000323_RS02700

16. uridine kinase (dCTP:Uridine), EC 2.7.1.48
   dCTP + Uridine → dCDP + H+ + UMP  (cytoplasm)
   Genes: GCWU000323_RS02700

17. uridine kinase (dUTP:Uridine), EC 2.7.1.48
   dUTP + Uridine → dUDP + H+ + UMP  (cytoplasm)
   Genes: GCWU000323_RS02700

18. uridine kinase (dATP:Uridine), EC 2.7.1.48
   dATP + Uridine → dADP + H+ + UMP  (cytoplasm)
   Genes: GCWU000323_RS02700

19. uridine kinase (dGTP:Uridine), EC 2.7.1.48
   dGTP + Uridine → dGDP + H+ + UMP  (cytoplasm)
   Genes: GCWU000323_RS02700

20. uridine kinase (dTTP:Uridine), EC 2.7.1.48
   dTTP + Uridine → dTDP + H+ + UMP  (cytoplasm)
   Genes: GCWU000323_RS02700

21. yUMP synthetase, EC 4.2.1.70
   alpha-D-Ribose 5-phosphate + uracil ⇌ H2O + Pseudouridine 5-phosphate  (cytoplasm)
   Genes: (GCWU000323_RS00705 and GCWU000323_RS10435) or (GCWU000323_RS07210 and GCWU000323_RS04680 and unknown gene and GCWU000323_RS11140 and GCWU000323_RS05805 and unknown gene)

Genes: GCWU000323_RS02025, GCWU000323_RS02030, GCWU000323_RS01105, GCWU000323_RS01110, GCWU000323_RS11580, GCWU000323_RS02050, GCWU000323_RS02055, GCWU000323_RS02700, GCWU000323_RS00705, GCWU000323_RS10435, GCWU000323_RS07210, GCWU000323_RS04680, GCWU000323_RS11140, GCWU000323_RS05805